pyrimidine deoxyribonucleotide phosphorylation in an organism or community that the file does not name
Subsystem of GCA_900537995.1 (dienerlab/2026_strain_course), a genome-scale metabolic model of an organism or community that the file does not name. It holds 17 reactions and 4 genes.

1. ATP:2'-deoxy-5-hydroxymethylcytidine-5'-diphosphate phosphotransferase, EC 2.7.4.6
   ATP + 2'-Deoxy-5-hydroxymethylcytidine-5'-diphosphate <=> ADP + 2'-Deoxy-5-hydroxymethylcytidine-5'-triphosphate  (cytosol)
   Genes: LR027880_1_3524

2. ATP:UDP phosphotransferase, EC 2.7.4.6
   ATP + UDP <=> ADP + UTP  (cytosol)
   Genes: LR027880_1_3524

3. ATP:UMP phosphotransferase, EC 2.7.4.22, 2.7.4.14
   H+ + ATP + UMP <=> ADP + UDP  (cytosol)
   Genes: LR027880_1_2065 or LR027880_1_2117

4. ATP:GDP phosphotransferase, EC 2.7.4.6
   ATP + GDP <=> ADP + GTP  (cytosol)
   Genes: LR027880_1_3524

5. ATP:nucleoside-diphosphate phosphotransferase, EC 2.7.4.6
   ATP + NDP <=> ADP + NTP  (cytosol)
   Genes: LR027880_1_3524

6. ATP:CMP phosphotransferase, EC 2.7.4.22, 2.7.4.14
   H+ + ATP + CMP => ADP + CDP  (cytosol)
   Genes: LR027880_1_2065 or LR027880_1_2117

7. ATP:CDP phosphotransferase, EC 2.7.4.6
   ATP + CDP <=> ADP + CTP  (cytosol)
   Genes: LR027880_1_3524

8. ATP:IDP phosphotransferase, EC 2.7.4.6
   ATP + IDP <=> ADP + ITP  (cytosol)
   Genes: LR027880_1_3524

9. ATP:dADP phosphotransferase, EC 2.7.4.6
   ATP + dADP <=> ADP + dATP  (cytosol)
   Genes: LR027880_1_3524

10. ATP:dCMP phosphotransferase, EC 2.7.4.22, 2.7.4.14
   H+ + ATP + dCMP <=> ADP + dCDP  (cytosol)
   Genes: LR027880_1_2065 or LR027880_1_2117

11. ATP:dCDP phosphotransferase, EC 2.7.4.6
   ATP + dCDP <=> ADP + dCTP  (cytosol)
   Genes: LR027880_1_3524

12. ATP:(d)GMP phosphotransferase, EC 2.7.4.8
   H+ + ATP + dGMP <=> ADP + dGDP  (cytosol)
   Genes: LR027880_1_1838

13. ATP:dGDP phosphotransferase, EC 2.7.4.6
   ATP + dGDP <=> ADP + dGTP  (cytosol)
   Genes: LR027880_1_3524

14. ATP:dTDP phosphotransferase, EC 2.7.4.6
   ATP + dTDP <=> ADP + TTP  (cytosol)
   Genes: LR027880_1_3524

15. ATP:dUDP phosphotransferase, EC 2.7.4.6
   ATP + dUDP <=> ADP + dUTP  (cytosol)
   Genes: LR027880_1_3524

16. ATP:dIDP phosphotransferase, EC 2.7.4.6
   ATP + dIDP <=> ADP + dITP  (cytosol)
   Genes: LR027880_1_3524

17. ATP:deoxynucleoside-phosphate phosphotransferase, EC 2.7.4.25, 2.7.4.14, 2.7.4.13
   ATP + Deoxynucleoside phosphate <=> ADP + Deoxynucleoside diphosphate  (cytosol)
   Genes: LR027880_1_2065

Genes: LR027880_1_3524, LR027880_1_2065, LR027880_1_2117, LR027880_1_1838